One subsystem of Phycisphaera-mikurensis (paromita98/RECONSTRUCTION-OF-GENOME-SCALE-METABOLIC-MODEL), a genome-scale metabolic model of Phycisphaera mikurensis: 33 reactions.

1. Butanoate:CoA ligase (AMP-forming), EC 6.2.1.3
   ATP + CoA + Butyrate → H+ + AMP + PPi + Butyryl-CoA  (cytosol)

2. Palmitate:CoA ligase (AMP-forming), EC 6.2.1.3
   ATP + CoA + Palmitate → H+ + AMP + PPi + Palmitoyl-CoA  (cytosol)

3. FACOAL140(ISO), EC 6.2.1.3
   ATP + CoA + fa1 → AMP + PPi + fa1coa  (cytosol)

4. FACOAL150(anteiso), EC 6.2.1.3
   ATP + CoA + fa4 → AMP + PPi + fa4coa  (cytosol)

5. FACOAL150(ISO), EC 6.2.1.3
   ATP + CoA + fa3 → AMP + PPi + fa3coa  (cytosol)

6. FACOAL160(ISO), EC 6.2.1.3
   ATP + CoA + fa6 → AMP + PPi + fa6coa  (cytosol)

7. FACOAL170(anteiso), EC 6.2.1.3
   ATP + CoA + fa12 → AMP + PPi + fa12coa  (cytosol)

8. FACOAL170(ISO), EC 6.2.1.3
   ATP + CoA + fa11 → AMP + PPi + fa11coa  (cytosol)

9. acyl-coenzyme A ligase, EC 6.2.1.3
   ATP + CoA + Myristic acid → H+ + AMP + PPi + Myristoyl-CoA  (cytosol)

10. fatty-acid-CoA ligase (decanoate transport via vectoral Co-A coupling), EC 6.2.1.3
   ATP [cytosol] + CoA [cytosol] + H+ [extracellular space] + Decanoate [extracellular space] → 2 H+ [cytosol] + AMP [cytosol] + PPi [cytosol] + Decanoyl-CoA [cytosol]

11. fatty-acid-CoA ligase (dodecanoate transport via vectoral Co-A coupling), EC 6.2.1.3
   ATP [cytosol] + CoA [cytosol] + H+ [extracellular space] + ddca [extracellular space] → 2 H+ [cytosol] + AMP [cytosol] + PPi [cytosol] + Lauroyl-CoA [cytosol]

12. fatty-acid-CoA ligase (tetradecanoate transport via vectoral Co-A coupling), EC 6.2.1.3
   ATP [cytosol] + CoA [cytosol] + H+ [extracellular space] + Myristic acid [extracellular space] → 2 H+ [cytosol] + AMP [cytosol] + PPi [cytosol] + Myristoyl-CoA [cytosol]

13. fatty-acid-CoA ligase (tetradecenoate transport via vectoral Co-A coupling), EC 6.2.1.3
   ATP [cytosol] + CoA [cytosol] + H+ [extracellular space] + tetradecenoate [extracellular space] → H+ [cytosol] + AMP [cytosol] + PPi [cytosol] + Tetradecenoyl-CoA [cytosol]

14. fatty-acid-CoA ligase (hexadecanoate transport via vectoral Co-A coupling), EC 6.2.1.3
   ATP [cytosol] + CoA [cytosol] + H+ [extracellular space] + Palmitate [extracellular space] → 2 H+ [cytosol] + AMP [cytosol] + PPi [cytosol] + Palmitoyl-CoA [cytosol]

15. fatty-acid-CoA ligase (hexadecenoate transport via vectoral Co-A coupling), EC 6.2.1.3
   ATP [cytosol] + CoA [cytosol] + H+ [extracellular space] + hexadecenoate [extracellular space] → H+ [cytosol] + AMP [cytosol] + PPi [cytosol] + Hexadecenoyl-CoA [cytosol]

16. fatty-acid-CoA ligase (octadecanoate transport via vectoral Co-A coupling), EC 6.2.1.3
   ATP [cytosol] + CoA [cytosol] + H+ [extracellular space] + ocdca [extracellular space] → 2 H+ [cytosol] + AMP [cytosol] + PPi [cytosol] + strcoa [cytosol]

17. fatty-acid-CoA ligase (octadecenoate transport via vectoral Co-A coupling), EC 6.2.1.3
   ATP [cytosol] + CoA [cytosol] + H+ [extracellular space] + octadecenoate [extracellular space] → H+ [cytosol] + AMP [cytosol] + PPi [cytosol] + Octadecenoyl-CoA [cytosol]

18. fatty-acid-CoA ligase (hexanoate transport via vectoral Co-A coupling), EC 6.2.1.3
   ATP [cytosol] + CoA [cytosol] + H+ [extracellular space] + Hexanoate [extracellular space] → 2 H+ [cytosol] + AMP [cytosol] + PPi [cytosol] + Hexanoyl-CoA [cytosol]

19. fatty-acid-CoA ligase (octanoate transport via vectoral Co-A coupling), EC 6.2.1.3
   ATP [cytosol] + CoA [cytosol] + H+ [extracellular space] + octanoate [extracellular space] → 2 H+ [cytosol] + AMP [cytosol] + PPi [cytosol] + Octanoyl-CoA [cytosol]

20. octanoyl-CoA ligase, EC 6.2.1.3
   ATP + CoA + octanoate → H+ + AMP + PPi + Octanoyl-CoA  (cytosol)

21. fatty-acid--CoA ligase (octadecynoate), EC 6.2.1.3
   ATP + CoA + octadecynoate → AMP + PPi + Octadecynoyl-CoA  (cytosol)

22. acyl-coenzyme A ligase, EC 6.2.1.3
   ATP + CoA + ocdca → H+ + AMP + PPi + strcoa  (cytosol)

23. acyl-coenzyme A ligase, EC 6.2.1.3
   ATP + CoA + ddca → H+ + AMP + PPi + Lauroyl-CoA  (cytosol)

24. fatty-acid--CoA ligase (decanoate), peroxisomal, EC 6.2.1.3
   ATP + CoA + Decanoate → H+ + AMP + PPi + Decanoyl-CoA  (cytosol)

25. fatty-acid--CoA ligase (Iso-C16:1), EC 6.2.1.3
   ATP + CoA + Fatty acid (Iso-C16:1) ⇌ H+ + AMP + PPi + Iso-C16:1 CoA  (cytosol)

26. fatty-acid--CoA ligase (anteiso-C17:1), EC 6.2.1.3
   ATP + CoA + Fatty acid (Anteiso-C17:1) ⇌ H+ + AMP + PPi + Anteiso-C17:1 CoA  (cytosol)

27. fatty-acid--CoA ligase (Iso-C17:1), EC 6.2.1.3
   ATP + CoA + Fatty acid (Iso-C17:1) ⇌ H+ + AMP + PPi + Iso-C17:1 CoA  (cytosol)

28. fatty-acid--CoA ligase (Iso-C14:0), EC 6.2.1.3
   ATP + CoA + fa1 → AMP + PPi + Iso-C14:0 CoA  (cytosol)

29. fatty-acid--CoA ligase (anteiso-C15:0), EC 6.2.1.3
   ATP + CoA + fa4 → AMP + PPi + Anteiso-C15:0 CoA  (cytosol)

30. fatty-acid--CoA ligase (Iso-C15:0), EC 6.2.1.3
   ATP + CoA + fa3 → AMP + PPi + Iso-C15:0 CoA  (cytosol)

31. fatty-acid--CoA ligase (Iso-C16:0), EC 6.2.1.3
   ATP + CoA + fa6 → AMP + PPi + Iso-C16:0 CoA  (cytosol)

32. fatty-acid--CoA ligase (Iso-C17:0), EC 6.2.1.3
   ATP + CoA + fa11 → AMP + PPi + Iso-C17:0 CoA  (cytosol)

33. acyl coa transferase (c18:1(c9)), EC 6.2.1.3
   ATP + CoA + Oleate → H+ + AMP + PPi + cis-octadec-9-enoyl-coa  (cytosol)

Subsystem: oleate beta-oxidation